Cysteine and methionine metabolism in Methylococcus capsulatus (strain ATCC 33009 / NCIMB 11132 / Bath)
Subsystem of Path2Models BMID000000141026, a genome-scale metabolic model of Methylococcus capsulatus (strain ATCC 33009 / NCIMB 11132 / Bath). It holds 35 reactions and 26 genes.
The model assigns no subsystems; reactions are grouped by the KEGG pathway of their KEGG reaction, so a group may be only a fragment of its pathway. Arrows are two-way because the pipeline did not curate directions.

reaction | equation | compartment | EC | gene rule | PMID
ATP:L-aspartate 4-phosphotransferase | ATP + L-aspartate(1-) ⇌ 4-phosphonato-L-aspartic acid(2-) + ADP | intracellular | 2.7.2.4 | MCA_RS01930 | -
L-Aspartate-4-semialdehyde:NADP+ oxidoreductase (phosphorylating) | H(+) + 4-phosphonato-L-aspartic acid(2-) + NADPH ⇌ L-aspartate 4-semialdehyde + NADP(+) + phosphate | intracellular | 1.2.1.11 | MCA_RS10095 | -
L-Homoserine:NAD+ oxidoreductase | H(+) + NADH(2-) + L-aspartate 4-semialdehyde ⇌ L-homoserine zwitterion + NAD(+) | intracellular | 1.1.1.3 | MCA_RS02965 | -
L-homoserine:NADP+ oxidoreductase | H(+) + L-aspartate 4-semialdehyde + NADPH ⇌ L-homoserine zwitterion + NADP(+) | intracellular | 1.1.1.3 | MCA_RS02965 | -
Succinyl-CoA:L-homoserine O-succinyltransferase | CoA + O-succinyl-L-homoserinate(1-) ⇌ L-homoserine zwitterion + succinyl-CoA(5-) | intracellular | 2.3.1.46 | metA | -
S-methyl-5-thio-D-ribulose-1-phosphate hydro-lyase | H2O + 5-(methylsulfanyl)-2,3-dioxopentyl phosphate(2-) ⇌ S-methyl-5-thio-D-ribulose 1-phosphate(2-) | intracellular | 4.2.1.109 | MCA_RS03950 | -
5-Methylthio-5-deoxy-D-ribose-1-phosphate ketol-isomerase | S-methyl-5-thio-alpha-D-ribose 1-phosphate(2-) ⇌ S-methyl-5-thio-D-ribulose 1-phosphate(2-) | intracellular | 5.3.1.23 | mtnA | -
S-methyl-5'-thioadenosine:phosphate S-methyl-5-thio-alpha-D-ribosyl-transferase | adenine + S-methyl-5-thio-alpha-D-ribose 1-phosphate(2-) ⇌ 5'-S-methyl-5'-thioadenosine + phosphate | intracellular | 2.4.2.28 | MCA_RS09720 | -
Methylthioadenosine methylthioribohydrolase | adenine + 5-S-methyl-5-thio-alpha-D-ribofuranose ⇌ 5'-S-methyl-5'-thioadenosine + H2O | intracellular | 3.2.2.16, 3.2.2.9 | MCA_RS04010 | -
S-adenosylmethioninamine:putrescine 3-aminopropyltransferase | H(+) + spermidine(3+) + 5'-S-methyl-5'-thioadenosine ⇌ putrescine + S-adenosylmethioninaminium | intracellular | 2.5.1.16 | MCA_RS05070 or speE | -
S-adenosyl-L-methionine carboxy-lyase [(5-deoxy-5-adenosyl)(3-aminopropyl)methylsulfonium-forming] | H(+) + S-adenosyl-L-methionine ⇌ CO(2) + S-adenosylmethioninaminium | intracellular | 4.1.1.50 | speD | -
S-adenosylmethioninamine:spermidine 3-aminopropyltransferase | H(+) + 5'-S-methyl-5'-thioadenosine + spermine(4+) ⇌ spermidine(3+) + S-adenosylmethioninaminium | intracellular | 2.5.1.16, 2.5.1.22 | MCA_RS05070 or speE | -
L-cystathionine L-homocysteine-lyase (deaminating; pyruvate-forming) | H2O + L-cystathionine dizwitterion ⇌ homocysteine zwitterion + NH4(+) + pyruvate | intracellular | 4.4.1.8 | MCA_RS05000 | -
O4-succinyl-L-homoserine:hydrogen sulfide S-(3-amino-3-carboxypropyl)transferase | O-succinyl-L-homoserinate(1-) + hydrogen sulfide ⇌ homocysteine zwitterion + succinate(2-) | intracellular | 2.5.1.-, 2.5.1.48, 4.2.99.9 | MCA_RS12205 | -
5-Methyltetrahydrofolate:L-homocysteine S-methyltransferase | L-methionine zwitterion + (6S)-5,6,7,8-tetrahydrofolate ⇌ homocysteine zwitterion + 5-methyltetrahydrofolate(2-) | intracellular | 2.1.1.13, 2.1.1.14 | metH or metE | -
5-Methyltetrahydropteroyltri-L-glutamate:L-homocysteine S-methyltransferase | homocysteine zwitterion + 5-methyltetrahydropteroyltri-L-glutamate(4-) ⇌ tetrahydropteroyltri-L-glutamate(4-) + L-methionine zwitterion | intracellular | 2.1.1.14 | metE or metH | -
ATP:L-methionine S-adenosyltransferase | H2O + ATP + L-methionine zwitterion ⇌ diphosphate(3-) + S-adenosyl-L-methionine + phosphate | intracellular | 2.5.1.6 | metK or metK | -
S-Adenosyl-L-methionine:DNA (cytosine-5-)-methyltransferase | H(+) + a DNA 5-methylcytosine + S-adenosyl-L-homocysteine ⇌ DNA-Cytosines + S-adenosyl-L-methionine | intracellular | 2.1.1.37 | MCA_RS07940 | -
S-Adenosyl-L-methionine:L-homocysteine S-methyltransferase | H(+) + S-adenosyl-L-homocysteine + L-methionine zwitterion ⇌ homocysteine zwitterion + S-adenosyl-L-methionine | intracellular | 2.1.1.-, 2.1.1.10 | metH or metE | -
S-Adenosyl-L-homocysteine hydrolase | S-adenosyl-L-homocysteine + H2O ⇌ homocysteine zwitterion + adenosine | intracellular | 3.3.1.1 | ahcY | -
Trimethylaminoacetate:L-homosysteine S-methyltransferase | homocysteine zwitterion + betaine ⇌ N,N-dimethylglycine zwitterion + L-methionine zwitterion | intracellular | 2.1.1.5 | metH or metE | -
L-Cystine L-Cysteine-lyase (deaminating) | H2O + L-cystine zwitterion ⇌ NH4(+) + pyruvate + 3-disulfanyl-L-alanine zwitterion | intracellular | 4.4.1.1, 4.4.1.8 | MCA_RS05000 | -
L-Cysteine hydrogen-sulfide-lyase (deaminating; pyruvate-forming) | H2O + L-cysteine zwitterion ⇌ H(+) + NH4(+) + pyruvate + hydrogen sulfide | intracellular | 4.1.99.1, 4.4.1.1, 4.4.1.8 | MCA_RS05000 | -
O3-acetyl-L-serine:hydrogen-sulfide 2-amino-2-carboxyethyltransferase | acetate + L-cysteine zwitterion ⇌ O-acetyl-L-serine zwitterion + hydrogen sulfide | intracellular | 2.5.1.47, 2.5.1.49, 2.5.1.65, 4.2.99.8 | cysK or cysM | -
acetyl-CoA:L-serine O-acetyltransferase | CoA + O-acetyl-L-serine zwitterion ⇌ acetyl-CoA(4-) + L-serine | intracellular | 2.3.1.30 | MCA_RS07065 or cysE or cysE | -
O3-Acetyl-L-serine acetate-lyase (adding hydrogen sulfide) | H(+) + S-sulfo-L-cysteine + acetate ⇌ trioxidosulfanidosulfate(1-) + O-acetyl-L-serine zwitterion | intracellular | 2.5.1.47, 2.5.1.48 | cysM | -
3-Mercaptopyruvate:cyanide sulfurtransferase | pyruvate + trioxidosulfanidosulfate(1-) ⇌ 3-mercaptopyruvate + HSO(3)(-) | intracellular | 2.8.1.2 | sseA | -
L-cysteine:2-oxoglutarate aminotransferase | 2-oxoglutarate + L-cysteine zwitterion ⇌ 3-mercaptopyruvate + glutamate(1-) | intracellular | 2.6.1.1 | MCA_RS10785 | -
L-Cysteine:2-oxoglutarate aminotransferase | 2-oxoglutarate + L-cysteine zwitterion ⇌ 3-mercaptopyruvate + L-glutamate | intracellular | 2.6.1.1, 2.6.1.3 | MCA_RS10785 | -
L-cysteate:2-oxoglutarate aminotransferase | 2-oxoglutarate + L-cysteate(1-) ⇌ 3-sulfonatopyruvate(2-) + L-glutamate | intracellular | 2.6.1.1 | MCA_RS10785 | -
3-sulfino-L-alanine:2-oxoglutarate aminotransferase | 2-oxoglutarate + 3-sulfino-L-alanine ⇌ 3-sulfinyl-pyruvate + L-glutamate | intracellular | 2.6.1.-, 2.6.1.1 | MCA_RS10785 | -
S-Adenosyl-L-homocysteine homocysteinylribohydrolase | adenine + S-(5-deoxy-D-ribos-5-yl)-L-homocysteine zwitterion ⇌ S-adenosyl-L-homocysteine + H2O | intracellular | 3.2.2.9 | MCA_RS04010 | -
2-hydroxy-5-(methylthio)-3-oxopent-1-enyl phosphate phosphohydrolase | H2O + 5-(methylsulfanyl)-2,3-dioxopentyl phosphate(2-) ⇌ H(+) + 1,2-dihydroxy-3-keto-5-methylthiopentene + phosphate | intracellular | 3.1.3.77, 3.1.3.87 | mtnC | -
1,2-dihydroxy-5-(methylthio)pent-1-en-3-one:oxygen oxidoreductase (formate-forming) | H(+) + 4-methylthio-2-oxobutanoate + formate ⇌ dioxygen + 1,2-dihydroxy-3-keto-5-methylthiopentene | intracellular | 1.13.11.54 | MCA_RS03945 | -
1,2-dihydroxy-5-(methylthio)pent-1-en-3-one:oxygen oxidoreductase (formate- and CO-forming) | H(+) + dioxygen + 1,2-dihydroxy-3-keto-5-methylthiopentene ⇌ H(+) + 3-(methylthio)propionate + carbon monoxide(1+) + formate | intracellular | 1.13.11.53 | MCA_RS03945 | -

Genes: MCA_RS01930, MCA_RS10095, MCA_RS02965, MCA_RS12205, MCA_RS03945, MCA_RS03950, mtnA, MCA_RS09720, MCA_RS04010, MCA_RS05070, speE, speD, metH, metE, MCA_RS05000, metK, ahcY, MCA_RS07940, mtnC, cysK, cysM, MCA_RS07065, cysE, MCA_RS10785, sseA, metA